One subsystem of 2702.194 (emmamglass/bacterialvaginosis_interactions), a genome-scale metabolic model of Gardnerella vaginalis: 9 reactions and 6 genes.
The model file names no subsystems; reactions are grouped by the subsystem or pathway that their identifiers have in BiGG, VMH, KEGG or MetaCyc, so a group may be only a fragment of its pathway.
The model names genes by KEGG entries, such as tfr:BR63_04245. These are probably homologs, not this organism's own genes.

1. (E)-4-hydroxy-3-methylbut-2-en-1-yl diphosphate reductase, EC 1.17.1.2
   1-Hydroxy-2-methyl-2-butenyl 4-diphosphate + NADH + H+ -> DMAPP + H2O + NAD  (cytosol)
   Genes: tfr:BR63_04245

2. Isopentenylpyrophosphate Isomerase, EC 5.3.3.2
   Isopentenyldiphosphate <-> DMAPP  (cytosol)
   Genes: gvg:HMPREF0421_21151

3. (2E,6E)-farnesyl diphosphate synthetase, EC 2.5.1.1
   Isopentenyldiphosphate + DMAPP -> PPi + H+ + Geranyldiphosphate  (cytosol)
   Genes: gvg:HMPREF0421_20604

4. (2E,6E)-farnesyl diphosphate synthase, EC 2.5.1.10
   Geranyldiphosphate + Isopentenyldiphosphate -> Farnesyldiphosphate + PPi + H+  (cytosol)
   Genes: gvg:HMPREF0421_20604

5. Trans,Trans-Farnesyl-Diphosphate:Isopentenyl-Diphosphate Farnesyltranstransferase, EC 2.5.1.29
   Isopentenyldiphosphate + Farnesyldiphosphate -> Geranylgeranyl diphosphate + PPi + H+  (cytosol)
   Genes: gvg:HMPREF0421_20604

6. (E)-4-hydroxy-3-methylbut-2-en-1-yl diphosphate reductase, EC 1.17.1.2
   NADPH + H+ + 1-Hydroxy-2-methyl-2-butenyl 4-diphosphate -> Isopentenyldiphosphate + H2O + NADP  (cytosol)
   Genes: tfr:BR63_04245

7. Di-Trans,Poly-Cis-Decaprenyl-Diphosphate:Isopentenyl-Diphosphate, EC 2.5.1.31
   trans,trans,cis-Geranylgeranyl diphosphate + 7 Isopentenyldiphosphate -> Bactoprenyl diphosphate + 7 PPi + 7 H+  (cytosol)
   Genes: gvg:HMPREF0421_20508

8. Hydroxymethylglutaryl-Coa Reductase, EC 1.1.1.88
   Mevalonic acid + 2 NAD + CoA <-> 2 NADH + 2 H+ + HMG-CoA  (cytosol)
   Genes: gvg:HMPREF0421_21108

9. Atp:(R)-5-Diphosphomevalonate Carboxy-Lyase (Adding Atp; Isopentenyl-Diphosphate-Forming), EC 4.1.1.33
   5-diphosphomevalonate + ATP -> Isopentenyldiphosphate + ADP + Phosphate + CO2  (cytosol)
   Genes: gvg:HMPREF0421_21152

Genes: tfr:BR63_04245, gvg:HMPREF0421_21151, gvg:HMPREF0421_20508, gvg:HMPREF0421_20604, gvg:HMPREF0421_21108, gvg:HMPREF0421_21152

Subsystem: Terpenoid backbone biosynthesis